One subsystem of AGORA2 Klebsiella pneumoniae UHKPC01, a genome-scale metabolic model of Klebsiella pneumoniae UHKPC01, version 2.01: 5 reactions and 7 genes.
Reactions are grouped by the subsystem they have in other AGORA2 strains.

1. GD1b synthase
   CMP-N-acetyl-beta-neuraminate(2-) + ganglioside GM1 <=> CMP + GD1b + proton  (cytoplasm)
   Genes: WP_004144656.1 or HK56_RS25225

2. GD2 synthase
   N-Acetyl-D-galactosaminyl-1,4-beta-N-acetylneuraminyl-2,3-alpha-D- galactosyl-1,4-beta-D-glucosylceramide + CMP-N-acetyl-beta-neuraminate(2-) <=> CMP + GD2 + proton  (cytoplasm)
   Genes: WP_004144656.1 or HK56_RS25225

3. GQ1 synthase
   CMP-N-acetyl-beta-neuraminate(2-) + GT1a <=> CMP + GQ1 + proton  (cytoplasm)
   Genes: WP_004144656.1 or HK56_RS25225

4. GT1b synthase
   CMP-N-acetyl-beta-neuraminate(2-) + N-acetylneuraminosyl-D-galactosyl-N-acetyl-D-galactosaminyl-(N-acetylneuraminosyl)-D-galactosyl-D-glucosylceramide dianion <=> CMP + GT1b + proton  (cytoplasm)
   Genes: HK56_RS25225 or WP_004144656.1

5. Sialidase, Cytosol (Neu2)
   GT1b + Water => N-acetylneuraminate + GD1b  (cytoplasm)
   Genes: WP_002912825.1 or HK56_RS05740 or WP_004151964.1 or HK56_RS01305 or HK56_RS11670
   MetaNetX MNXR85310

Genes: WP_004144656.1, HK56_RS25225, WP_002912825.1, HK56_RS05740, WP_004151964.1, HK56_RS01305, HK56_RS11670

Subsystem: O-glycan degradation